Organism: Saccharomyces cerevisiae
Category: Metabolite Pathway / Metabolic

Summary
The biosynthesis of cardiolipin (CL) begins in the endoplasmic reticulum. Glycerone phosphate interacts with an NADPH resulting in the release of NADP and glycerol 3-phosphate. Glycerol 3-phosphate reacts with glycerol-3-phosphate O-acyltransferase resulting in the release of 1-acyl-sn-glycerol 3-phosphate (lysophosphatidic acid or LysoPA). The resulting compound reacts with an acyl-CoA via lysophosphatidate acyltransferase, resulting in the release of a phosphatidic acid (PA or 1,2-diacyl-sn-glycerol 3-phosphate). Phosphatidic acid is transported to the mitochondrial outer membrane. Once in, it gets transported into the mitochondrial inner membrane. The phosphatidic acid reacts with cytidine triphosphate through a phosphatidate cytidyltransferase resulting in the release of a CDP-diacylglycerol (CDP-DG). The resulting compound reacts with a glycerol 3-phosphate through a CDP-diacylglycerol-glycerol-3-phosphate 3-phosphatidyltransferase resulting in the release of cytidine monophosphate and phosphatidylglycerophosphate (PGP). PGP reacts with phosphatidylglycerophosphatase GEP4 resulting in the release of phosphatidylglycerol (PG). PG reacts with a CDP-DG through a cardiolipin synthase resulting in the release of CL and cytidine monophosphate. Cardiolipin remodelling begins with the removal of an acyl chain to form 1-monolysocardiolipin (1-MLCL) via the lipase Cld1p. This is followed by the enzyme Taz1p transferring an acyl chain from a phospholipid (e.g. phosphatidylcholine) to reform cardiolipin.

Reactions and transport
1. Hydrogen Ion + Glycerone phosphate + NADPH => NADP + Glycerol 3-phosphate
2. (2E)-Hexadecenoyl-CoA + Glycerol 3-phosphate => Coenzyme A + 1-palmitoylglycerol 3-phosphate; catalyst: Glycerol-3-phosphate O-acyltransferase (GPT2, SCT1)
3. Palmityl-CoA + 1-palmitoylglycerol 3-phosphate => Coenzyme A + PA(14:1(9Z)/15:1(9Z)); catalyst: oleoyl-CoA: lysophosphatidate acyltransferase (LOA1, ALE1, TGL4, SLC1, TGL5)
4. Transport: PA(14:1(9Z)/15:1(9Z)) [Mitochondrial Outer Membrane] => PA(14:1(9Z)/15:1(9Z)) [Inner Membrane]; transporter: Ups1/Mdm35p heterodimer (UPS1, MDM35)
5. Transport: PA(14:1(9Z)/15:1(9Z)) [Endoplasmic Reticulum] => PA(14:1(9Z)/15:1(9Z)) [Mitochondrial Outer Membrane]; transporter: ERMES COMPLEX (MMM1, MDM12, MDM10, MDM34)
6. Cytidine triphosphate + PA(14:1(9Z)/15:1(9Z)) + Hydrogen Ion => Pyrophosphate + CDP-DG(14:1(9Z)/15:1(9Z)); catalyst: Phosphatidate cytidylyltransferase (CDS1, TAM41); EC 2.7.7.41
7. Glycerol 3-phosphate + CDP-DG(14:1(9Z)/15:1(9Z)) => Cytidine monophosphate + PGP(16:0/16:0) + Hydrogen Ion; catalyst: CDP-diacylglycerol--glycerol-3-phosphate 3-phosphatidyltransferase (PGS1); EC 2.7.8.5
8. Water + PGP(16:0/16:0) => PG(16:0/16:0) + Phosphate; catalyst: Phosphatidylglycerophosphatase GEP4, mitochondrial (GEP4); EC 3.1.3.27
9. PG(16:0/16:0) + CDP-DG(16:1(9Z)/23:1(9Z)) => Cytidine monophosphate + Hydrogen Ion + CL(14:1(9Z)/15:1(9Z)/16:1(9Z)/23:1(9Z)); catalyst: Cardiolipin synthase (CMP-forming) (CRD1); EC 2.7.8.41
10. CL(14:1(9Z)/15:1(9Z)/16:1(9Z)/23:1(9Z)) => CL(14:1(9Z)/15:1(9Z)/16:1(9Z)/23:1(9Z)) (the change is not specified)
11. CL(14:1(9Z)/15:1(9Z)/16:1(9Z)/23:1(9Z)) => 1-MLCL(0:0/14:1(9Z)/15:1(9Z)/16:1(9Z)); catalyst: lipase Cldp1 (CENPK1137D_3078)
12. 1-MLCL(0:0/14:1(9Z)/15:1(9Z)/16:1(9Z)) => 2-MLCL(14:1(9Z)/15:1(9Z)/16:1(9Z)/0:0)
13. 2-MLCL(14:1(9Z)/15:1(9Z)/16:1(9Z)/0:0) => 2-MLCL(14:1(9Z)/15:1(9Z)/16:1(9Z)/0:0) (the change is not specified)
14. 2-MLCL(14:1(9Z)/15:1(9Z)/16:1(9Z)/0:0) => CL(14:1(9Z)/15:1(9Z)/16:1(9Z)/23:1(9Z)); catalyst: transacylase Taz1p (CENPK1137D_1833)

Proteins
Glycerol-3-phosphate O-acyltransferase 2 (GPT2, P36148); Glycerol-3-phosphate O-acyltransferase 1 (SCT1, P32784); acyl-CoA:lyso-phospholipid acyltransferase (ALE1, Q08548); Probable 1-acyl-sn-glycerol-3-phosphate acyltransferase (SLC1, P33333); Lipase 4 (TGL4, P36165); Lysophosphatidic acid:oleoyl-CoA acyltransferase 1 (LOA1, Q06508); Lipase 5 (TGL5, Q12043); CDP-diacylglycerol--glycerol-3-phosphate 3-phosphatidyltransferase (PGS1, P25578); Phosphatidate cytidylyltransferase, mitochondrial (TAM41, P53230); Phosphatidylglycerophosphatase GEP4, mitochondrial (GEP4, P38812); Protein UPS1, mitochondrial (UPS1, Q05776); Mitochondrial distribution and morphology protein 34 (MDM34, P53083); Phosphatidate cytidylyltransferase (CDS1, P38221); Mitochondrial distribution and morphology protein 35 (MDM35, O60200); Maintenance of mitochondrial morphology protein 1 (MMM1, P41800); Mitochondrial distribution and morphology protein 10 (MDM10, P18409); Mitochondrial distribution and morphology protein 12 (MDM12, Q92328); Cardiolipin synthase (CMP-forming) (CRD1, Q07560); lipase Cldp1 (CENPK1137D_3078, N1P9W4); transacylase Taz1p (CENPK1137D_1833, N1NWI7)

Metabolites
(2E)-Hexadecenoyl-CoA; 1-MLCL(0:0/14:1(9Z)/15:1(9Z)/16:1(9Z)); 1-palmitoylglycerol 3-phosphate; 2-MLCL(14:1(9Z)/15:1(9Z)/16:1(9Z)/0:0); CDP-DG(14:1(9Z)/15:1(9Z)); CDP-DG(16:1(9Z)/23:1(9Z)); CL(14:1(9Z)/15:1(9Z)/16:1(9Z)/23:1(9Z)); Coenzyme A; Cytidine monophosphate; Cytidine triphosphate; Glycerol 3-phosphate; Glycerone phosphate; Hydrogen Ion; NADP; NADPH; PA(14:1(9Z)/15:1(9Z)); PG(16:0/16:0); PGP(16:0/16:0); Palmityl-CoA; Phosphate; Pyrophosphate; Water

References
PMID 8196651, PMID 7961476, PMID 15210723, PMID 7476212, PMID 8789261, PMID 9169874, PMID 11544256, PMID 8196765, PMID 24374639, PMID 7608137, PMID 1332308, PMID 8972579, PMID 8203164

Pathway: Cardiolipin Biosynthesis CL(14:1(9Z)/15:1(9Z)/16:1(9Z)/23:1(9Z)) (SMP0010101, PW010959)